One subsystem of AGORA2 Escherichia coli B354, a genome-scale metabolic model of Escherichia coli B354, version 2.01: 25 reactions and 29 genes.

- cellobiose + Water -> 2 D-glucose in the cytosol. 1,4-beta-D-Glucan glucohydrolase (EC 3.2.1.21), encoded by WP_000871490.1. MetaNetX MNXR6106.
- Water + alpha-Methyl-D-glucoside <-> D-glucose + methanol in the cytosol. beta-glucosidase (methyl-alpha-D-glucoside) (EC 3.2.1.21), encoded by WP_000871490.1. MetaNetX MNXR94312.
- Water + beta-Methylglucoside <-> D-glucose + methanol in the cytosol. beta-glucosidase (EC 3.2.1.21), encoded by WP_000871490.1. MetaNetX MNXR94313.
- 2 Sucrose <-> 1F-beta-D-Fructosylsucrose + D-glucose in the cytosol. Sucrose:sucrose 1F-beta-D-fructosyltransferase, encoded by WP_001305916.1 or ECEG_RS15535.
- ATP + cellobiose -> 6-Phospho-beta-D-glucosyl-(1,4)-D-glucose + ADP + proton in the cytosol. beta-glucoside kinase, cellobiose kinase, encoded by ECEG_RS14740 or WP_001116588.1. MetaNetX MNXR26477.
- ADP alpha-D-glucoside(2-) -> ADP + Glycogen + proton in the cytosol. glycogen synthase (ADPGlc) (EC 2.4.1.21), encoded by ECEG_RS02905. MetaNetX MNXR80378.
- Glycogen + hydrogenphosphate -> D-Glucose 1-phosphate in the cytosol. glycogen phosphorylase, encoded by (WP_000081884.1 or ECEG_RS02990) or (ECEG_RS02910 or WP_000993440.1). MetaNetX MNXR93939.
- 3-Phospho-D-glyceroyl phosphate + D-Glucose 1-phosphate -> 3-Phospho-D-glycerate + Alpha-D-Glucose 1,6-bisphosphate in the cytosol. 3 phospho D glyceroyl phosphate alpha D glucose 1 phosphate 6 phosphotransferase, encoded by ECEG_RS00455.
- 2 D-Glucose 1-phosphate + proton -> Alpha-D-Glucose 1,6-bisphosphate + D-glucose in the cytosol. D Glucose 1 phosphate D glucose 1 phosphate 6 phosphotransferase irreversible, encoded by WP_001296796.1.
- maltopentaose + hydrogenphosphate <-> D-Glucose 1-phosphate + Maltotetraose in the cytosol. Maltodextrin phosphorylase (maltopentaose) (EC 2.4.1.1), encoded by ECEG_RS02990 or WP_000081884.1. MetaNetX MNXR83380.
- Maltohexaose + hydrogenphosphate <-> D-Glucose 1-phosphate + maltopentaose in the cytosol. Maltodextrin phosphorylase (maltohexaose) (EC 2.4.1.1), encoded by WP_000081884.1 or ECEG_RS02990. MetaNetX MNXR39735.
- maltoheptaose + hydrogenphosphate <-> D-Glucose 1-phosphate + Maltohexaose in the cytosol. Maltodextrin phosphorylase (maltoheptaose) (EC 2.4.1.1), encoded by WP_000081884.1 or ECEG_RS02990. MetaNetX MNXR39736.
- Maltose + Maltohexaose -> D-glucose + maltoheptaose in the cytosol. Amylomaltase (maltohexaose) (EC 2.4.1.25), encoded by ECEG_RS02995. MetaNetX MNXR94166.
- Maltose + maltopentaose -> D-glucose + Maltohexaose in the cytosol. Amylomaltase (maltopentaose) (EC 2.4.1.25), encoded by ECEG_RS02995. MetaNetX MNXR94165.
- Maltose + Maltotetraose -> D-glucose + maltopentaose in the cytosol. Amylomaltase (maltotetraose) (EC 2.4.1.25), encoded by ECEG_RS02995. MetaNetX MNXR94164.
- Water + Maltose 6-phosphate -> D-Glucose 6-phosphate + D-glucose in the cytosol. maltose-6-phosphate hydrolase (EC 3.2.1.122), encoded by ECEG_RS01555. MetaNetX MNXR93691.
- D-Glucose 6-phosphate + UDPglucose -> proton + alpha,alpha-Trehalose 6-phosphate + UDP in the cytosol. alpha,alpha-trehalose-phosphate synthase (UDP-forming) (EC 2.4.1.15), encoded by ECEG_RS11305. MetaNetX MNXR69996.
- Water + alpha,alpha-Trehalose 6-phosphate -> D-Glucose 6-phosphate + D-glucose in the cytosol. trehalose-6-phosphate hydrolase (EC 3.2.1.93), encoded by ECEG_RS20775. MetaNetX MNXR93690.
- Water + alpha,alpha-Trehalose 6-phosphate -> hydrogenphosphate + Trehalose in the cytosol. trehalose-phosphatase (EC 3.1.3.12), encoded by ECEG_RS11300. MetaNetX MNXR5121.
- Trehalose <-> Maltose in the cytosol. maltose trehalose isomerase (EC 5.4.99.16), encoded by ECEG_RS05435 or WP_000049099.1. MetaNetX MNXR3648.
- Maltose + maltotriose -> D-glucose + Maltotetraose in the cytosol. Amylomaltase (maltotriose) (EC 2.4.1.25), encoded by ECEG_RS02995. MetaNetX MNXR94163.
- Water + Maltose -> 2 D-glucose in the cytosol. Alpha-Glucosidase (EC 3.2.1.20), encoded by WP_000695450.1 or ECEG_RS17975. KEGG R00028; MetaNetX MNXR101350.
- Acetyl-CoA + Maltose <-> Acetyl-maltose + Coenzyme A in the cytosol. maltose O-acetyltransferase (EC 2.3.1.79), encoded by WP_000102564.1 or ECEG_RS17680. MetaNetX MNXR3392.
- Water + Trehalose -> 2 D-glucose in the cytosol. Alpha, Alpha-Trehalase (EC 3.2.1.28), encoded by (WP_000934216.1 or ECEG_RS14270) or ECEG_RS02435 or (WP_000945938.1 or ECEG_RS12645). KEGG R06103; MetaNetX MNXR95163.
- Water + UDPglucose -> D-Glucose 1-phosphate + 2 proton + UMP in the cytosol. UDPglucose Pyrophosphohydrolase (EC 3.6.1.45, 3.6.1.8, 3.6.1.9), encoded by ECEG_RS17575. KEGG R00287; MetaNetX MNXR105070.

Subsystem: Starch and sucrose metabolism